One subsystem of Path2Models BMID000000141165, a genome-scale metabolic model of Plasmodium falciparum (isolate Dd2): 1 reaction and 1 gene.
The model assigns no subsystems; reactions are grouped by the KEGG pathway of their KEGG reaction, so a group may be only a fragment of its pathway. Arrows are two-way because the pipeline did not curate directions.

reaction | equation | compartment | EC | gene rule | PMID
R03158 | H(+) + CoA + 3-hydroxypropanoate ⇌ 3-hydroxypropanoyl-CoA(4-) + H2O | intracellular | 3.1.2.4 | PFDG_00281 | -

Subsystem: beta-Alanine metabolism